Organism: Homo sapiens
Category: Metabolite Pathway / Metabolic

Summary
A triglyceride (TG, triacylglycerol, TAG, or triacylglyceride) is an ester derived from glycerol and three fatty acids. Triglycerides are the main constituents of body fat in humans and other animals, as well as vegetable fat. They are also present in the blood to enable the bidirectional transference of adipose fat and blood glucose from the liver, and are a major component of human skin oils. (Wikipedia) De novo biosynthesis of triglycerides is also known as the phosphatidic acid pathway, and it is mainly associated with the liver and adipose tissue. All membrane-localized enzymes are coloured dark green in the image. First, dihydroxyacetone phosphate (or glycerone phosphate) from glycolysis is used by the cytosolic enzyme glycerol-3-phosphate dehydrogenase [NAD(+)] to synthesize sn-glycerol 3-phosphate. Second, the mitochondrial outer membrane enzyme glycerol-3-phosphate acyltransferase esterifies an acyl-group to the sn-1 position of sn-glycerol 3-phosphate to form 1-acyl-sn-glycerol 3-phosphate (lysophosphatidic acid or LPA). The next three steps are localized to the endoplasmic reticulum membrane. The enzyme 1-acyl-sn-glycerol-3-phosphate acyltransferase converts LPA into phosphatidic acid (1,2-diacyl-sn-glycerol 3-phosphate) by esterifying an acyl-group to the sn-2 position of the glycerol backbone. Next, magnesium-dependent phosphatidate phosphatase catalyzes the conversion of phosphatidic acid into diacylglycerol. Last, the enzyme diacylglycerol O-acyltransferase synthesizes triacylglycerol from diacylglycerol and a fatty acyl-CoA.

Reactions
1. NADH + Dihydroxyacetone phosphate + Hydrogen Ion => NAD + Glycerol 3-phosphate; catalysed by Glycerol-3-phosphate dehydrogenase [NAD(+)], cytoplasmic (GPD1)
2. Glycerol 3-phosphate + cis-Vaccenoyl-CoA => Coenzyme A + LPA(18:1(11Z)/0:0); catalysed by Glycerol-3-phosphate acyltransferase 1, mitochondrial (GPAM)
3. Eicosapentaenoyl-CoA + LPA(18:1(11Z)/0:0) => Coenzyme A + PA(18:1(11Z)/20:5(5Z,8Z,11Z,14Z,17Z)); catalysed by 1-acyl-sn-glycerol-3-phosphate acyltransferase alpha (AGPAT1)
4. Water + PA(18:1(11Z)/20:5(5Z,8Z,11Z,14Z,17Z)) => DG(18:1(11Z)/20:5(5Z,8Z,11Z,14Z,17Z)/0:0) + Phosphate; catalysed by Phosphatidate phosphatase LPIN1 (LPIN1)
5. DG(18:1(11Z)/20:5(5Z,8Z,11Z,14Z,17Z)/0:0) + Eicosadienoyl-CoA => Coenzyme A + TG(18:1(11Z)/20:5(5Z,8Z,11Z,14Z,17Z)/20:2(11Z,14Z)); catalysed by Diacylglycerol O-acyltransferase 1 (DGAT1)

Linked pathways
Glycolysis via Dihydroxyacetone phosphate

Proteins
Glycerol-3-phosphate acyltransferase 1, mitochondrial (GPAM, Q9HCL2); Glycerol-3-phosphate dehydrogenase [NAD(+)], cytoplasmic (GPD1, P21695); 1-acyl-sn-glycerol-3-phosphate acyltransferase alpha (AGPAT1, Q99943); Diacylglycerol O-acyltransferase 1 (DGAT1, O75907); Phosphatidate phosphatase LPIN1 (LPIN1, Q14693)

Metabolites
Coenzyme A; DG(18:1(11Z)/20:5(5Z,8Z,11Z,14Z,17Z)/0:0); Dihydroxyacetone phosphate; Eicosadienoyl-CoA; Eicosapentaenoyl-CoA; Glycerol 3-phosphate; Hydrogen Ion; LPA(18:1(11Z)/0:0); NAD; NADH; PA(18:1(11Z)/20:5(5Z,8Z,11Z,14Z,17Z)); Phosphate; TG(18:1(11Z)/20:5(5Z,8Z,11Z,14Z,17Z)/20:2(11Z,14Z)); Water; cis-Vaccenoyl-CoA

References
PMID 18238778, PMID 21873652, PMID 16214399, PMID 8944226, PMID 24549054, PMID 7772607, PMID 14702039, PMID 17974005

Pathway: De Novo Triacylglycerol Biosynthesis TG(18:1(11Z)/20:5(5Z,8Z,11Z,14Z,17Z)/20:2(11Z,14Z)) (SMP0033113, PW034015)